Roseibacterium-elongatum (paromita98/RECONSTRUCTION-OF-GENOME-SCALE-METABOLIC-MODEL): benzimidazolyl adenosylcobamide biosynthesis from adenosylcobinamide-GDP
Organism: Roseicyclus elongatus
6 reactions and 1 gene.

- Nicotinate ribonucleotide + Dimethylbenzimidazole <-> H+ + Niacin + alpha-Ribazole 5'-phosphate in the cytosol. Nicotinate-nucleotide:dimethylbenzimidazole phospho-D-ribosyltransferase (EC 2.4.2.21), encoded by NZ_CP004372_1_2070453_2071439.
- H2O + alpha-Ribazole 5'-phosphate -> Phosphate + alpha-Ribazole in the cytosol. alpha-ribazole 5-phosphate phosphatase (EC 3.1.3.73), no gene assigned.
- alpha-Ribazole + Adenosylcobinamide-GDP <-> H+ + GMP + Calomide in the cytosol. Adenosylcobalamin 5'-phosphate synthase (EC 2.7.8.26), no gene assigned.
- Nicotinate ribonucleotide + 5-hydroxybenzimidazole -> H+ + Niacin + N1-(5-Phospho-alpha-D-ribosyl)-5-hydroxybenzimidazole in the cytosol. Nicotinate-nucleotide 5-hydroxybenzimidazole phosphoribosyltransferase (EC 2.4.2.21), encoded by NZ_CP004372_1_2070453_2071439.
- Adenosylcobinamide-GDP + N1-(5-Phospho-alpha-D-ribosyl)-5-hydroxybenzimidazole -> H+ + GMP + Coalpha-[alpha-(5-hydroxybenzimidazolyl)]-Cobeta-adenosylcobamide 5'-phosphate in the cytosol. adenosylcobinamide-GDP ribazoletransferase (EC 2.7.8.26), no gene assigned.
- H2O + Coalpha-[alpha-(5-hydroxybenzimidazolyl)]-Cobeta-adenosylcobamide 5'-phosphate -> Phosphate + Coalpha-[alpha-(5-hydroxybenzimidazolyl)]-Cobeta-adenosylcobamide in the cytosol. adenosylcobalamin/?-ribazole phosphatase (EC 3.1.3.73), no gene assigned.